Pathway: Two-component system - Mycobacterium avium subsp. paratuberculosis K-10
KEGG pathway mpa02020
Organism: Mycobacterium avium subsp. paratuberculosis K-10 (Prokaryotes > Bacteria > Actinomycetota > Mycobacterium)
Genes are placed on KEGG's reference pathway by orthology. The organism may not use every step.
Class: Environmental Information Processing > Signal transduction

Two-component signal transduction systems enable bacteria to sense, respond, and adapt to changes in their environment or in their intracellular state. Each two-component system consists of a sensor protein-histidine kinase (HK) and a response regulator (RR). In the prototypical two-component pathway, the sensor HK phosphorylates its own conserved His residue in response to a signal(s) in the environment. Subsequently, the phosphoryl group of HK is transferred onto a specific Asp residue on the RR. The activated RR can then effect changes in cellular physiology, often by regulating gene expression. Two-component pathways thus often enable cells to sense and respond to stimuli by inducing changes in transcription.

Interactions and regulation (reference wiring, genes placed by orthology):
narL induces expression of narG, narH and narI.
Orthophosphate is linked to senX3 (relation type not given).
senX3 activates regX3 by phosphorylation.
regX3 induces expression of phoS2/pstS and senX3.
Potassium cation activates kdpD.
kdpD activates kdpE by phosphorylation.
kdpE induces expression of kdpA, MAP_0998c [kdpB]/MAP_0999c [kdpB] and kdpC.
MAP_0917 [mprB] activates MAP_0916 [mprA] by phosphorylation.
MAP_0916 [mprA] induces expression of MAP_0918 [pepD].
CO is linked to MAP_3270c [devS] (relation type not given).
MAP_3270c [devS] activates MAP_3271c [devR] by phosphorylation.
Nitric oxide is linked to MAP_3270c [devS] (relation type not given).
Oxygen is linked to MAP_0153 [prrB]/MAP_0833c [prrB] (relation type not given).
MAP_0153 [prrB]/MAP_0833c [prrB] activates MAP_0834c [prrA] by phosphorylation.
MAP_1001c [trcS] activates MAP_1002c [trcR] by phosphorylation.
mtrB activates mtrA by phosphorylation.
mtrA induces expression of dnaA.
glnD activates glnB.

Genes:
MAP_2540c: hypothetical protein [K00027; EC 1.1.1.38]
narG (MAP_2620c): NarG [K00370; EC 1.7.5.1, 1.7.99.-]
narH (MAP_2619c): NarH [K00371; EC 1.7.5.1, 1.7.99.-]
narI (MAP_2617c): NarI [K00374; EC 1.7.5.1, 1.7.99.-]
appC (MAP_1316c): AppC [K00425; EC 7.1.1.7]
cydB (MAP_1315c): CydB [K00426; EC 7.1.1.7]
MAP_3233c: hypothetical protein [K00575, K13924; EC 2.1.1.80, 2.1.1.80, 3.1.1.61]
fadA6 (MAP_0510): FadA6_1 [K00626; EC 2.3.1.9]
fadA5 (MAP_0521c): FadA5 [K00626; EC 2.3.1.9]
MAP_0542c: hypothetical protein [K00626; EC 2.3.1.9]
MAP_0686: hypothetical protein [K00626; EC 2.3.1.9]
fadA (MAP_0789): FadA_1 [K00626; EC 2.3.1.9]
MAP_0898: hypothetical protein [K00626; EC 2.3.1.9]
MAP_1021c: hypothetical protein [K00626; EC 2.3.1.9]
MAP_1577: hypothetical protein [K00626; EC 2.3.1.9]
fadA (MAP_1714): FadA_2 [K00626; EC 2.3.1.9]
MAP_2060c: hypothetical protein [K00626; EC 2.3.1.9]
MAP_2384: hypothetical protein [K00626; EC 2.3.1.9]
fadA3 (MAP_2407c): FadA3 [K00626; EC 2.3.1.9]
fadA4 (MAP_2436c): FadA4 [K00626; EC 2.3.1.9]
fadA2 (MAP_3693): FadA2 [K00626; EC 2.3.1.9]
glnD (MAP_2986c): GlnD [K00990; EC 2.7.7.59]
celA (MAP_0280): CelA [K01179; EC 3.2.1.4]
kdpA (MAP_1000c): potassium-transporting ATPase potassium-binding subunit [K01546]
MAP_0998c: hypothetical protein [K01547; EC 7.2.2.6]
MAP_0999c: hypothetical protein [K01547; EC 7.2.2.6]
kdpC (MAP_0997c): potassium-transporting ATPase KdpC subunit [K01548]
MAP_0293: hypothetical protein [K01644; EC 4.1.3.34]
MAP_1688: hypothetical protein [K01644; EC 4.1.3.34]
citE (MAP_2310c): CitE [K01644; EC 4.1.3.34]
MAP_3152c: hypothetical protein [K01644; EC 4.1.3.34]
glnA3 (MAP_1599): GlnA3 [K01915; EC 6.3.1.2]
glnA1 (MAP_1962): GlnA1 [K01915; EC 6.3.1.2]
glnA2 (MAP_1966c): GlnA2 [K01915; EC 6.3.1.2]
glnA4 (MAP_2931c): GlnA4 [K01915; EC 6.3.1.2]
phoS2 (MAP_0651): phosphate transport system substrate-binding protein [K02040]
phoS2 (MAP_0872): phosphate transport system substrate-binding protein [K02040]
pstS (MAP_3388c): phosphate transport system substrate-binding protein [K02040]
phoS2 (MAP_4172c): phosphate transport system substrate-binding protein [K02040]
MAP_1182c: hypothetical protein [K02259; EC 1.17.99.9]
trbB (MAP_0416): TrbB [K02283; EC 7.4.2.8]
dnaA (MAP_0001): chromosomal replication initiator protein [K02313]
MAP_3232: hypothetical protein [K03412; EC 3.1.1.61, 3.5.1.44]
MAP_3235c: hypothetical protein [K03412; EC 3.1.1.61, 3.5.1.44]
glnB (MAP_2987c): nitrogen regulatory protein P-II 1 [K04751]
htrA (MAP_2555c): HtrA [K04771; EC 3.4.21.107]
kdpD (MAP_0996c): KdpD [K07646; EC 2.7.13.3]
MAP_0917: hypothetical protein [K07653; EC 2.7.13.3]
mtrB (MAP_3359c): MtrB [K07654; EC 2.7.13.3]
MAP_0153: hypothetical protein [K07655; EC 2.7.13.3]
MAP_0833c: hypothetical protein [K07655; EC 2.7.13.3]
MAP_1001c: hypothetical protein [K07656; EC 2.7.13.3]
kdpE (MAP_0995c): two-component system, OmpR family, KDP operon response regulator KdpE [K07667]
MAP_0916: two-component system, OmpR family, response regulator MprA [K07669]
mtrA (MAP_3360c): two-component system, OmpR family, response regulator MtrA [K07670]
MAP_0834c: two-component system, OmpR family, response regulator PrrA [K07671]
MAP_1002c: two-component system, OmpR family, response regulator TrcR [K07672]
MAP_3270c: hypothetical protein [K07682; EC 2.7.13.3]
narL (MAP_0689c): two-component system, NarL family, nitrate/nitrite response regulator NarL [K07684]
MAP_3271c: two-component system, NarL family, response regulator DevR [K07695]
senX3 (MAP_3982): SenX3 [K07768; EC 2.7.13.3]
regX3 (MAP_3983): two-component system, OmpR family, response regulator RegX3 [K07776]
MAP_0918: putative serine protease PepD [K08372; EC 3.4.21.-]
lpqR (MAP_0670): LpqR [K08641; EC 3.4.13.22]
MAP_0417: tight adherence protein B [K12510]
MAP_0418: tight adherence protein C [K12511]
ptpA (MAP_1985): PtpA [K25307; EC 3.1.3.48]
